cotewii_protein (tomstoten/bionetwork_project): Pentose phosphate pathway
Organism: an organism or community that the file does not name
8 reactions and 8 genes.
The model file names no subsystems; reactions are grouped by the subsystem or pathway that their identifiers have in BiGG, VMH, KEGG or MetaCyc, so a group may be only a fragment of its pathway.
Gene identifiers with a prefix, such as myt:MYE_00375, appear to be sequence matches in KEGG and can belong to other species.

1. 5-phosphoribose pyrophosphorylase, EC 2.7.6.1
   ribose-5-phosphate + ATP ⇌ PRPP + AMP + H+  (cytosol)
   Genes: myt:MYE_00375

2. Phosphoglucomutase, EC 5.4.2.2, 5.4.2.7
   Ribose 1-phosphate ⇌ alpha-D-Ribose 5-phosphate  (cytosol)
   Genes: myt:MYE_03625 or sll:SLITO_v1c08020

3. Transketolase, EC 2.2.1.1
   D-Xylulose5-phosphate + alpha-D-Ribose 5-phosphate ⇌ Sedoheptulose7-phosphate + Glyceraldehyde3-phosphate  (cytosol)
   Genes: myt:MYE_01190

4. D-Fructose 6-phosphate:D-glyceraldehyde-3-phosphate glycolaldehyde transferase, EC 2.2.1.1
   D-Xylulose5-phosphate + D-Erythrose4-phosphate ⇌ Glyceraldehyde3-phosphate + 6-O-phosphonato-beta-D-fructofuranose  (cytosol)
   Genes: myt:MYE_01190

5. 2-Deoxy-D-Ribose-5-Phosphate Acetaldehyde-Lyase (D-Glyceraldehyde-3-Phosphate-Forming), EC 4.1.2.4
   deoxyribose-5-phosphate ⇌ Acetaldehyde + Glyceraldehyde3-phosphate  (cytosol)
   Genes: myt:MYE_03620

6. TRANSALDOL-RXN, EC 2.2.1.2
   Glyceraldehyde3-phosphate + Sedoheptulose7-phosphate ⇌ D-Erythrose4-phosphate + 6-O-phosphonato-beta-D-fructofuranose  (cytosol)

7. 5-phosphoribose isomerase, EC 5.3.1.6
   ribose-5-phosphate ⇌ D-Ribulose5-phosphate  (cytosol)
   Genes: myt:MYE_00655

8. Erythrose-4-Phosphate Epimerase, EC 5.1.3.1
   D-Ribulose5-phosphate ⇌ D-Xylulose5-phosphate  (cytosol)
   Genes: myt:MYE_02760 or mpf:MPUT_0383

Genes: myt:MYE_00375, myt:MYE_02760, mpf:MPUT_0383, myt:MYE_03625, sll:SLITO_v1c08020, myt:MYE_00655, myt:MYE_01190, myt:MYE_03620